rbc (TOP)_flat (matthiaskoenig/sbmlutils): Glycerophospholipid Metabolism
Organism: an organism or community that the file does not name
67 reactions and 52 genes.

- ATP + Dag hs 16 0 16 0 ⇌ ADP + H+ + Pa hs 16 0 16 0 in the cytosol. Diacylglycerol phosphate kinase (homo sapiens, C16:0, C16:0), encoded by Dgkg_AT1 or Dgki_AT1 or Dgkq_AT1 or Dgkd_AT1 or Dgkd_AT2 or Dgkb_AT1 or Dgkz_AT3 or Dgkb_AT2 or Dgkz_AT1 or Dgkb_AT1 or Dgkz_AT2 or Dgka_AT1 or Dgkh_AT2 or Dgkh_AT1 or Dgke_AT1.
- CTP + H+ + Pa hs 16 0 16 0 → Cdpdag hs 16 0 16 0 + Diphosphate in the cytosol. CDS 16 0 16 0, encoded by Cds1_AT1.
- Cdpdag hs 16 0 16 0 + Myo-Inositol ⇌ CMP + H+ + Pail hs 16 0 16 0 in the cytosol. CDIPTr 16 0 16 0, encoded by Cdipt_AT2 or Cdipt_AT1.
- ATP + Pail hs 16 0 16 0 → ADP + H+ + Pail4p hs 16 0 16 0 in the cytosol. PIK4 16 0 16 0, encoded by Pik4cb_AT1 or Pik4ca_AT1 or Pi4kii_AT1.
- ATP + Pail4p hs 16 0 16 0 → ADP + H+ + Pail45p hs 16 0 16 0 in the cytosol. Phosphatidylinositol 4-phosphate 5-kinase (C16:0,C16:0), encoded by Pip5k3_AT3 or Pip5k2a_AT1 or Pip5k2b_AT2 or Pip5k3_AT1 or Pip5k1a_AT1 or Pip5k2c_AT1 or Pip5k1b_AT1 or Pip5k1c_AT1 or Pip5k3_AT2 or Pip5k2b_AT1.
- ATP + Diacylglycerol (homo sapiens, C16:0, C18:1) cytosol ⇌ ADP + H+ + Pa hs 16 0 18 1 in the cytosol. Diacylglycerol phosphate kinase (homo sapiens, C16:0, C18:1), encoded by Dgkg_AT1 or Dgki_AT1 or Dgkq_AT1 or Dgkd_AT1 or Dgkd_AT2 or Dgkb_AT1 or Dgkz_AT3 or Dgkb_AT2 or Dgkz_AT1 or Dgkb_AT1 or Dgkz_AT2 or Dgka_AT1 or Dgkh_AT2 or Dgkh_AT1 or Dgke_AT1.
- CTP + H+ + Pa hs 16 0 18 1 → Cdpdag hs 16 0 18 1 + Diphosphate in the cytosol. CDS 16 0 18 1, encoded by Cds1_AT1.
- Cdpdag hs 16 0 18 1 + Myo-Inositol ⇌ CMP + H+ + Pail hs 16 0 18 1 in the cytosol. CDIPTr 16 0 18 1, encoded by Cdipt_AT2 or Cdipt_AT1.
- ATP + Pail hs 16 0 18 1 → ADP + H+ + Pail4p hs 16 0 18 1 in the cytosol. PIK4 16 0 18 1, encoded by Pik4cb_AT1 or Pik4ca_AT1 or Pi4kii_AT1.
- ATP + Pail4p hs 16 0 18 1 → ADP + H+ + Pail45p hs 16 0 18 1 in the cytosol. Phosphatidylinositol 4-phosphate 5-kinase (C16:0,C18:1), encoded by Pip5k3_AT3 or Pip5k2a_AT1 or Pip5k2b_AT2 or Pip5k3_AT1 or Pip5k1a_AT1 or Pip5k2c_AT1 or Pip5k1b_AT1 or Pip5k1c_AT1 or Pip5k3_AT2 or Pip5k2b_AT1.
- ATP + Dag hs 16 0 18 2 ⇌ ADP + H+ + Pa hs 16 0 18 2 in the cytosol. Diacylglycerol phosphate kinase (homo sapiens, C16:0, C18:2), encoded by Dgkg_AT1 or Dgki_AT1 or Dgkq_AT1 or Dgkd_AT1 or Dgkd_AT2 or Dgkb_AT1 or Dgkz_AT3 or Dgkb_AT2 or Dgkz_AT1 or Dgkb_AT1 or Dgkz_AT2 or Dgka_AT1 or Dgkh_AT2 or Dgkh_AT1 or Dgke_AT1.
- CTP + H+ + Pa hs 16 0 18 2 → Cdpdag hs 16 0 18 2 + Diphosphate in the cytosol. CDS 16 0 18 2, encoded by Cds1_AT1.
- Cdpdag hs 16 0 18 2 + Myo-Inositol ⇌ CMP + H+ + Pail hs 16 0 18 2 in the cytosol. CDIPTr 16 0 18 2, encoded by Cdipt_AT2 or Cdipt_AT1.
- ATP + Pail hs 16 0 18 2 → ADP + H+ + Pail4p hs 16 0 18 2 in the cytosol. PIK4 16 0 18 2, encoded by Pik4cb_AT1 or Pik4ca_AT1 or Pi4kii_AT1.
- ATP + Pail4p hs 16 0 18 2 → ADP + H+ + Pail45p hs 16 0 18 2 in the cytosol. Phosphatidylinositol 4-phosphate 5-kinase (C16:0,C18:2), encoded by Pip5k3_AT3 or Pip5k2a_AT1 or Pip5k2b_AT2 or Pip5k3_AT1 or Pip5k1a_AT1 or Pip5k2c_AT1 or Pip5k1b_AT1 or Pip5k1c_AT1 or Pip5k3_AT2 or Pip5k2b_AT1.
- ATP + Dag hs 18 1 18 1 ⇌ ADP + H+ + Pa hs 18 1 18 1 in the cytosol. Diacylglycerol phosphate kinase (homo sapiens, C18:1,C18:1), encoded by Dgkg_AT1 or Dgki_AT1 or Dgkq_AT1 or Dgkd_AT1 or Dgkd_AT2 or Dgkb_AT1 or Dgkz_AT3 or Dgkb_AT2 or Dgkz_AT1 or Dgkb_AT1 or Dgkz_AT2 or Dgka_AT1 or Dgkh_AT2 or Dgkh_AT1 or Dgke_AT1.
- CTP + H+ + Pa hs 18 1 18 1 → Cdpdag hs 18 1 18 1 + Diphosphate in the cytosol. CDS 18 1 18 1, encoded by Cds1_AT1.
- Cdpdag hs 18 1 18 1 + Myo-Inositol ⇌ CMP + H+ + Pail hs 18 1 18 1 in the cytosol. CDIPTr 18 1 18 1, encoded by Cdipt_AT2 or Cdipt_AT1.
- ATP + Pail hs 18 1 18 1 → ADP + H+ + Pail4p hs 18 1 18 1 in the cytosol. PIK4 18 1 18 1, encoded by Pik4cb_AT1 or Pik4ca_AT1 or Pi4kii_AT1.
- ATP + Pail4p hs 18 1 18 1 → ADP + H+ + Pail45p hs 18 1 18 1 in the cytosol. Phosphatidylinositol 4-phosphate 5-kinase (C18:1,C18:1), encoded by Pip5k3_AT3 or Pip5k2a_AT1 or Pip5k2b_AT2 or Pip5k3_AT1 or Pip5k1a_AT1 or Pip5k2c_AT1 or Pip5k1b_AT1 or Pip5k1c_AT1 or Pip5k3_AT2 or Pip5k2b_AT1.
- ATP + Dag hs 18 1 18 2 ⇌ ADP + H+ + Pa hs 18 1 18 2 in the cytosol. Diacylglycerol phosphate kinase (homo sapiens, C18:1,C18:2), encoded by Dgkg_AT1 or Dgki_AT1 or Dgkq_AT1 or Dgkd_AT1 or Dgkd_AT2 or Dgkb_AT1 or Dgkz_AT3 or Dgkb_AT2 or Dgkz_AT1 or Dgkb_AT1 or Dgkz_AT2 or Dgka_AT1 or Dgkh_AT2 or Dgkh_AT1 or Dgke_AT1.
- CTP + H+ + Pa hs 18 1 18 2 → Cdpdag hs 18 1 18 2 + Diphosphate in the cytosol. CDS 18 1 18 2, encoded by Cds1_AT1.
- Cdpdag hs 18 1 18 2 + Myo-Inositol ⇌ CMP + H+ + Pail hs 18 1 18 2 in the cytosol. CDIPTr 18 1 18 2, encoded by Cdipt_AT2 or Cdipt_AT1.
- ATP + Pail hs 18 1 18 2 → ADP + H+ + Pail4p hs 18 1 18 2 in the cytosol. PIK4 18 1 18 2, encoded by Pik4cb_AT1 or Pik4ca_AT1 or Pi4kii_AT1.
- ATP + Pail4p hs 18 1 18 2 → ADP + H+ + Pail45p hs 18 1 18 2 in the cytosol. Phosphatidylinositol 4-phosphate 5-kinase (C18:1,C18:2), encoded by Pip5k3_AT3 or Pip5k2a_AT1 or Pip5k2b_AT2 or Pip5k3_AT1 or Pip5k1a_AT1 or Pip5k2c_AT1 or Pip5k1b_AT1 or Pip5k1c_AT1 or Pip5k3_AT2 or Pip5k2b_AT1.
- ATP + Diacylglycerol (homo sapiens, C18:2, C16:0) ⇌ ADP + H+ + Phosphatidic acid (homo sapiens, C18:2, C16:0) in the cytosol. Diacylglycerol phosphate kinase (homo sapiens, C18:2,C16:0), encoded by Dgkg_AT1 or Dgki_AT1 or Dgkq_AT1 or Dgkd_AT1 or Dgkd_AT2 or Dgkb_AT1 or Dgkz_AT3 or Dgkb_AT2 or Dgkz_AT1 or Dgkb_AT1 or Dgkz_AT2 or Dgka_AT1 or Dgkh_AT2 or Dgkh_AT1 or Dgke_AT1.
- CTP + H+ + Phosphatidic acid (homo sapiens, C18:2, C16:0) → CDP diacylglycerol (homo sapiens, C18:2, C16:0) + Diphosphate in the cytosol. Phosphatidate cytidylyltransferase (C18:2,C16:0), encoded by Cds1_AT1.
- CDP diacylglycerol (homo sapiens, C18:2, C16:0) + Myo-Inositol ⇌ CMP + H+ + Phosphatidylinositol (homo sapiens, C18:2, C16:0) in the cytosol. Phosphatidylinositol synthase (Homo sapiens, C18:2,C16:0), encoded by Cdipt_AT2 or Cdipt_AT1.
- ATP + Phosphatidylinositol (homo sapiens, C18:2, C16:0) → ADP + H+ + 1-Phosphatidyl-1D-myo-inositol 4-phosphate (homo sapiens, C18:2, C16:0) in the cytosol. Phosphatidylinositol 4-kinase (C18:2,C16:0), encoded by Pik4cb_AT1 or Pik4ca_AT1 or Pi4kii_AT1.
- ATP + 1-Phosphatidyl-1D-myo-inositol 4-phosphate (homo sapiens, C18:2, C16:0) → ADP + H+ + Phosphatidylinositol 4,5-bisphosphate (homo sapiens, C18:2, C16:0) in the cytosol. Phosphatidylinositol 4-phosphate 5-kinase (C18:2,C16:0), encoded by Pip5k3_AT3 or Pip5k2a_AT1 or Pip5k2b_AT2 or Pip5k3_AT1 or Pip5k1a_AT1 or Pip5k2c_AT1 or Pip5k1b_AT1 or Pip5k1c_AT1 or Pip5k3_AT2 or Pip5k2b_AT1.
- ATP + Diacylglycerol (homo sapiens, C18:2, C18:1) ⇌ ADP + H+ + Phosphatidic acid (homo sapiens, C18:2, C18:1) in the cytosol. Diacylglycerol phosphate kinase (homo sapiens, C18:2,C18:1), encoded by Dgkg_AT1 or Dgki_AT1 or Dgkq_AT1 or Dgkd_AT1 or Dgkd_AT2 or Dgkb_AT1 or Dgkz_AT3 or Dgkb_AT2 or Dgkz_AT1 or Dgkb_AT1 or Dgkz_AT2 or Dgka_AT1 or Dgkh_AT2 or Dgkh_AT1 or Dgke_AT1.
- CTP + H+ + Phosphatidic acid (homo sapiens, C18:2, C18:1) → CDP diacylglycerol (homo sapiens, C18:2, C18:1) + Diphosphate in the cytosol. Phosphatidate cytidylyltransferase (C18:2,C18:1), encoded by Cds1_AT1.
- CDP diacylglycerol (homo sapiens, C18:2, C18:1) + Myo-Inositol ⇌ CMP + H+ + Phosphatidylinositol (homo sapiens, C18:2, C18:1) in the cytosol. Phosphatidylinositol synthase (Homo sapiens, C18:2,C18:1), encoded by Cdipt_AT2 or Cdipt_AT1.
- ATP + Phosphatidylinositol (homo sapiens, C18:2, C18:1) → ADP + H+ + 1-Phosphatidyl-1D-myo-inositol 4-phosphate (homo sapiens, C18:2, C18:1) in the cytosol. Phosphatidylinositol 4-kinase (C18:2,C18 1), encoded by Pik4cb_AT1 or Pik4ca_AT1 or Pi4kii_AT1.
- ATP + 1-Phosphatidyl-1D-myo-inositol 4-phosphate (homo sapiens, C18:2, C18:1) → ADP + H+ + Phosphatidylinositol 4,5-bisphosphate (homo sapiens, C18:2, C18:1) in the cytosol. Phosphatidylinositol 4-phosphate 5-kinase (C18:2,C18:1), encoded by Pip5k3_AT3 or Pip5k2a_AT1 or Pip5k2b_AT2 or Pip5k3_AT1 or Pip5k1a_AT1 or Pip5k2c_AT1 or Pip5k1b_AT1 or Pip5k1c_AT1 or Pip5k3_AT2 or Pip5k2b_AT1.
- ATP + Glycerol → ADP + Glycerol 3-phosphate + H+ in the cytosol. Glycerol kinase, encoded by Gk_AT2 or Gkp3_AT1 or Gk_AT1 or Gk2_AT1.
- CDPcholine C14H25N4O11P2 + Dag hs 16 0 16 0 → CMP + H+ + Pchol hs 16 0 16 0 in the cytosol. CEPTC 16 0 16 0, encoded by Cept1 or Chpt1_AT1.
- H2O + Pchol hs 16 0 16 0 → H+ + Hexadecanoate (n-C16:0) + Lysophosphatidylcholine (homo sapiens, C16:0) cytosol in the cytosol. PLA2 2 16 0 16 0, encoded by Pla2g6_AT2 or Pla2g6_AT1 or Pla2g2a_AT1.
- H2O + Lysophosphatidylcholine (homo sapiens, C16:0) cytosol → Sn-Glycero-3-phosphocholine + H+ + Hexadecanoate (n-C16:0) in the cytosol. LPASE 16 0, encoded by Pla2g4a_AT1 or Lgals13 or Clc_AT1.
- Sn-Glycero-3-phosphocholine + H2O → Choline + Glycerol 3-phosphate + H+ in the cytosol. Glycerophosphodiester phosphodiesterase (Glycerophosphocholine), no gene assigned.
- ATP + Choline → ADP + Choline phosphate C5H13NO4P + H+ in the cytosol. Choline kinase, encoded by Chk_AT2 or Chkl_AT2 or Chkl_AT1 or Chk_AT1.
- Choline phosphate C5H13NO4P + H2O → Choline + Phosphate in the cytosol. CHLP, encoded by Phospho1_AT1.
- Choline phosphate C5H13NO4P + CTP + H+ → CDPcholine C14H25N4O11P2 + Diphosphate in the cytosol. Choline phosphate cytididyltransferase, encoded by Pcyt1a_AT1 or Pcyt1b_AT1.
- CDPcholine C14H25N4O11P2 + Diacylglycerol (homo sapiens, C16:0, C18:1) cytosol → CMP + H+ + Phosphatidylcholine (homo sapiens, C16:0, C18:1) cytosol in the cytosol. CEPTC 16 0 18 1, encoded by Cept1 or Chpt1_AT1.
- H2O + Phosphatidylcholine (homo sapiens, C16:0, C18:1) cytosol → H+ + Lysophosphatidylcholine (homo sapiens, C16:0) cytosol + Octadecenoate (n-C18:1) in the cytosol. PLA2 2 16 0 18 1, encoded by Pla2g6_AT2 or Pla2g6_AT1 or Pla2g2a_AT1.
- CDPcholine C14H25N4O11P2 + Dag hs 16 0 18 2 → CMP + H+ + Pchol hs 16 0 18 2 in the cytosol. CEPTC 16 0 18 2, encoded by Cept1 or Chpt1_AT1.
- H2O + Pchol hs 16 0 18 2 → H+ + Lnlc c + Lysophosphatidylcholine (homo sapiens, C16:0) cytosol in the cytosol. PLA2 2 16 0 18 2, encoded by Pla2g6_AT2 or Pla2g6_AT1 or Pla2g2a_AT1.
- CDPcholine C14H25N4O11P2 + Dag hs 18 1 18 1 → CMP + H+ + Pchol hs 18 1 18 1 in the cytosol. CEPTC 18 1 18 1, encoded by Cept1 or Chpt1_AT1.
- H2O + Pchol hs 18 1 18 1 → H+ + Lpchol hs 18 1 + Octadecenoate (n-C18:1) in the cytosol. PLA2 2 18 1 18 1, encoded by Pla2g6_AT2 or Pla2g6_AT1 or Pla2g2a_AT1.
- H2O + Lpchol hs 18 1 → Sn-Glycero-3-phosphocholine + H+ + Octadecenoate (n-C18:1) in the cytosol. LPASE 18 1, encoded by Pla2g4a_AT1 or Lgals13 or Clc_AT1.
- CDPcholine C14H25N4O11P2 + Dag hs 18 1 18 2 → CMP + H+ + Pchol hs 18 1 18 2 in the cytosol. CEPTC 18 1 18 2, encoded by Cept1 or Chpt1_AT1.
- H2O + Pchol hs 18 1 18 2 → H+ + Lnlc c + Lpchol hs 18 1 in the cytosol. PLA2 2 18 1 18 2, encoded by Pla2g6_AT2 or Pla2g6_AT1 or Pla2g2a_AT1.
- CDPcholine C14H25N4O11P2 + Diacylglycerol (homo sapiens, C18:2, C16:0) → CMP + H+ + Phosphatidylcholine (homo sapiens, C18:2, C16:0) in the cytosol. Choline phosphotransferase (C18:2, C16:0), encoded by Cept1 or Chpt1_AT1.
- H2O + Phosphatidylcholine (homo sapiens, C18:2, C16:0) → H+ + Hexadecanoate (n-C16:0) + Lpchol hs 18 2 in the cytosol. Phospholipase A2 (C18:2,C16:0), encoded by Pla2g6_AT2 or Pla2g6_AT1 or Pla2g2a_AT1.
- H2O + Lpchol hs 18 2 → Sn-Glycero-3-phosphocholine + H+ + Lnlc c in the cytosol. LPASE 18 2, encoded by Pla2g4a_AT1 or Lgals13 or Clc_AT1.
- CDPcholine C14H25N4O11P2 + Diacylglycerol (homo sapiens, C18:2, C18:1) → CMP + H+ + Phosphatidylcholine (homo sapiens, C18:2, C18:1) in the cytosol. Choline phosphotransferase (C18:2, C18:1), encoded by Cept1 or Chpt1_AT1.
- H2O + Phosphatidylcholine (homo sapiens, C18:2, C18:1) → H+ + Lpchol hs 18 2 + Octadecenoate (n-C18:1) in the cytosol. Phospholipase A2 (C18:2,C18:1), encoded by Pla2g6_AT2 or Pla2g6_AT1 or Pla2g2a_AT1.
- CDPethanolamine C11H19N4O11P2 + Dag hs 16 0 16 0 → CMP + H+ + Pe hs 16 0 16 0 in the cytosol. CEPTE 16 0 16 0, encoded by Cept1.
- CDPethanolamine C11H19N4O11P2 + Diacylglycerol (homo sapiens, C16:0, C18:1) cytosol → CMP + H+ + Pe hs 16 0 18 1 in the cytosol. CEPTE 16 0 18 1, encoded by Cept1.
- CDPethanolamine C11H19N4O11P2 + Dag hs 16 0 18 2 → CMP + H+ + Pe hs 16 0 18 2 in the cytosol. CEPTE 16 0 18 2, encoded by Cept1.
- CDPethanolamine C11H19N4O11P2 + Dag hs 18 1 18 1 → CMP + H+ + Pe hs 18 1 18 1 in the cytosol. CEPTE 18 1 18 1, encoded by Cept1.
- CDPethanolamine C11H19N4O11P2 + Dag hs 18 1 18 2 → CMP + H+ + Pe hs 18 1 18 2 in the cytosol. CEPTE 18 1 18 2, encoded by Cept1.
- CDPethanolamine C11H19N4O11P2 + Diacylglycerol (homo sapiens, C18:2, C16:0) → CMP + H+ + Phosphatidylethanolamine (homo sapiens, C18:2, C16:0) in the cytosol. Ethanolamine phosphotransferase (C18:2,C16:0), encoded by Cept1.
- CDPethanolamine C11H19N4O11P2 + Diacylglycerol (homo sapiens, C18:2, C18:1) → CMP + H+ + Phosphatidylethanolamine (homo sapiens, C18:2, C18:1) in the cytosol. Ethanolamine phosphotransferase (C18:2,C18:1), encoded by Cept1.
- ATP + Ethanolamine → ADP + Ethanolamine phosphate C2H7NO4P + H+ in the cytosol. Ethanolamine kinase, encoded by Chk_AT1 or Etnk2 or Etnk1 or Chk_AT2.
- Ethanolamine phosphate C2H7NO4P + H2O → Ethanolamine + Phosphate in the cytosol. ETHP, encoded by Phospho1_AT1.
- CTP + Ethanolamine phosphate C2H7NO4P + H+ → CDPethanolamine C11H19N4O11P2 + Diphosphate in the cytosol. Phosphoethanolamine cytidyltransferase, encoded by Pcyt2_AT1.